Organism: Homo sapiens

Pathways:
Cardiolipin Biosynthesis CL(a-13:0/a-13:0/a-15:0/a-17:0) (SMP43683); Cardiolipin Biosynthesis CL(a-13:0/a-13:0/a-15:0/a-21:0) (SMP43684); Cardiolipin Biosynthesis CL(a-13:0/a-13:0/a-15:0/a-25:0) (SMP43685); Cardiolipin Biosynthesis CL(a-13:0/a-13:0/a-15:0/i-12:0) (SMP43686); Cardiolipin Biosynthesis CL(a-13:0/a-13:0/a-15:0/i-13:0) (SMP43687); Cardiolipin Biosynthesis CL(a-13:0/a-13:0/a-15:0/i-15:0) (SMP43688); Cardiolipin Biosynthesis CL(a-13:0/a-13:0/a-15:0/i-16:0) (SMP43689); Cardiolipin Biosynthesis CL(a-13:0/a-13:0/a-15:0/i-17:0) (SMP43690); Cardiolipin Biosynthesis CL(a-13:0/a-13:0/a-15:0/i-18:0) (SMP43691); Cardiolipin Biosynthesis CL(a-13:0/a-13:0/a-15:0/i-19:0) (SMP43692); Cardiolipin Biosynthesis CL(a-13:0/a-13:0/a-15:0/i-20:0) (SMP43693); Cardiolipin Biosynthesis CL(a-13:0/a-13:0/a-15:0/i-21:0) (SMP43694); Cardiolipin Biosynthesis CL(a-13:0/a-13:0/a-15:0/i-22:0) (SMP43695); Cardiolipin Biosynthesis CL(a-13:0/a-13:0/a-15:0/i-24:0) (SMP43696); Cardiolipin Biosynthesis CL(a-13:0/a-13:0/a-17:0/18:2(9Z,11Z)) (SMP43697); Cardiolipin Biosynthesis CL(a-13:0/a-13:0/a-17:0/a-13:0) (SMP43698); Cardiolipin Biosynthesis CL(a-13:0/a-13:0/a-17:0/a-15:0) (SMP43699); Cardiolipin Biosynthesis CL(a-13:0/a-13:0/a-17:0/a-17:0) (SMP43700); Cardiolipin Biosynthesis CL(a-13:0/a-13:0/a-17:0/a-21:0) (SMP43701); Cardiolipin Biosynthesis CL(a-13:0/a-13:0/a-17:0/a-25:0) (SMP43702); Cardiolipin Biosynthesis CL(a-13:0/a-13:0/a-17:0/i-12:0) (SMP43703); Cardiolipin Biosynthesis CL(a-13:0/a-13:0/a-17:0/i-13:0) (SMP43704); Cardiolipin Biosynthesis CL(a-13:0/a-13:0/a-17:0/i-14:0) (SMP43705); Cardiolipin Biosynthesis CL(a-13:0/a-13:0/a-17:0/i-15:0) (SMP43706); Cardiolipin Biosynthesis CL(a-13:0/a-13:0/a-17:0/i-16:0) (SMP43707); Cardiolipin Biosynthesis CL(a-13:0/a-13:0/a-17:0/i-17:0) (SMP43708); Cardiolipin Biosynthesis CL(a-13:0/a-13:0/a-17:0/i-18:0) (SMP43709); Cardiolipin Biosynthesis CL(a-13:0/a-13:0/a-17:0/i-19:0) (SMP43710); Cardiolipin Biosynthesis CL(a-13:0/a-13:0/a-17:0/i-20:0) (SMP43711); Cardiolipin Biosynthesis CL(a-13:0/a-13:0/a-17:0/i-21:0) (SMP43712); Cardiolipin Biosynthesis CL(a-13:0/a-13:0/a-17:0/i-22:0) (SMP43713); Cardiolipin Biosynthesis CL(a-13:0/a-13:0/a-17:0/i-24:0) (SMP43714); Cardiolipin Biosynthesis CL(a-13:0/a-13:0/a-21:0/18:2(9Z,11Z)) (SMP43715); Cardiolipin Biosynthesis CL(a-13:0/a-13:0/a-21:0/a-13:0) (SMP43716); Cardiolipin Biosynthesis CL(a-13:0/a-13:0/a-21:0/a-15:0) (SMP43717); Cardiolipin Biosynthesis CL(a-13:0/a-13:0/a-21:0/a-17:0) (SMP43718); Cardiolipin Biosynthesis CL(a-13:0/a-13:0/a-21:0/a-21:0) (SMP43719); Cardiolipin Biosynthesis CL(a-13:0/a-13:0/a-21:0/a-25:0) (SMP43720); Cardiolipin Biosynthesis CL(a-13:0/a-13:0/a-21:0/i-12:0) (SMP43721); Cardiolipin Biosynthesis CL(a-13:0/a-13:0/a-21:0/i-13:0) (SMP43722); Cardiolipin Biosynthesis CL(a-13:0/a-13:0/a-21:0/i-14:0) (SMP43723); Cardiolipin Biosynthesis CL(a-13:0/a-13:0/a-21:0/i-15:0) (SMP43724); Cardiolipin Biosynthesis CL(a-13:0/a-13:0/a-21:0/i-16:0) (SMP43725); Cardiolipin Biosynthesis CL(a-13:0/a-13:0/a-21:0/i-17:0) (SMP43726); Cardiolipin Biosynthesis CL(a-13:0/a-13:0/a-21:0/i-18:0) (SMP43727); Cardiolipin Biosynthesis CL(a-13:0/a-13:0/a-21:0/i-19:0) (SMP43728); Cardiolipin Biosynthesis CL(a-13:0/a-13:0/a-21:0/i-20:0) (SMP43729); Cardiolipin Biosynthesis CL(a-13:0/a-13:0/a-21:0/i-21:0) (SMP43730); Cardiolipin Biosynthesis CL(a-13:0/a-13:0/a-21:0/i-22:0) (SMP43731); Cardiolipin Biosynthesis CL(a-13:0/a-13:0/a-21:0/i-24:0) (SMP43732); Cardiolipin Biosynthesis CL(a-13:0/a-13:0/a-25:0/18:2(9Z,11Z)) (SMP43733); Cardiolipin Biosynthesis CL(a-13:0/a-13:0/a-25:0/a-13:0) (SMP43734); Cardiolipin Biosynthesis CL(a-13:0/a-13:0/a-25:0/a-15:0) (SMP43735); Cardiolipin Biosynthesis CL(a-13:0/a-13:0/a-25:0/a-17:0) (SMP43736); Cardiolipin Biosynthesis CL(a-13:0/a-13:0/a-25:0/a-21:0) (SMP43737); Cardiolipin Biosynthesis CL(a-13:0/a-13:0/a-25:0/a-25:0) (SMP43738); Cardiolipin Biosynthesis CL(a-13:0/a-13:0/a-25:0/i-12:0) (SMP43739); Cardiolipin Biosynthesis CL(a-13:0/a-13:0/a-25:0/i-13:0) (SMP43740); Cardiolipin Biosynthesis CL(a-13:0/a-13:0/a-25:0/i-14:0) (SMP43741); Cardiolipin Biosynthesis CL(a-13:0/a-13:0/a-25:0/i-15:0) (SMP43742); Cardiolipin Biosynthesis CL(a-13:0/a-13:0/a-25:0/i-16:0) (SMP43743); Cardiolipin Biosynthesis CL(a-13:0/a-13:0/a-25:0/i-17:0) (SMP43744); Cardiolipin Biosynthesis CL(a-13:0/a-13:0/a-25:0/i-18:0) (SMP43745); Cardiolipin Biosynthesis CL(a-13:0/a-13:0/a-25:0/i-19:0) (SMP43746); Cardiolipin Biosynthesis CL(a-13:0/a-13:0/a-25:0/i-20:0) (SMP43747); Cardiolipin Biosynthesis CL(a-13:0/a-13:0/a-25:0/i-21:0) (SMP43748); Cardiolipin Biosynthesis CL(a-13:0/a-13:0/a-25:0/i-22:0) (SMP43749); Cardiolipin Biosynthesis CL(a-13:0/a-13:0/a-25:0/i-24:0) (SMP43750); Cardiolipin Biosynthesis CL(a-13:0/a-13:0/i-12:0/18:2(9Z,11Z)) (SMP43751); Cardiolipin Biosynthesis CL(a-13:0/a-13:0/i-12:0/a-13:0) (SMP43752); Cardiolipin Biosynthesis CL(a-13:0/a-13:0/i-12:0/a-15:0) (SMP43753); Cardiolipin Biosynthesis CL(a-13:0/a-13:0/i-12:0/a-17:0) (SMP43754); Cardiolipin Biosynthesis CL(a-13:0/a-13:0/i-12:0/a-21:0) (SMP43755); Cardiolipin Biosynthesis CL(a-13:0/a-13:0/i-12:0/a-25:0) (SMP43756); Cardiolipin Biosynthesis CL(a-13:0/a-13:0/i-12:0/i-12:0) (SMP43757); Cardiolipin Biosynthesis CL(a-13:0/a-13:0/i-12:0/i-13:0) (SMP43758); Cardiolipin Biosynthesis CL(a-13:0/a-13:0/i-12:0/i-14:0) (SMP43759); Cardiolipin Biosynthesis CL(a-13:0/a-13:0/i-12:0/i-15:0) (SMP43760); Cardiolipin Biosynthesis CL(a-13:0/a-13:0/i-12:0/i-16:0) (SMP43761); Cardiolipin Biosynthesis CL(a-13:0/a-13:0/i-12:0/i-17:0) (SMP43762); Cardiolipin Biosynthesis CL(a-13:0/a-13:0/i-12:0/i-18:0) (SMP43763); Cardiolipin Biosynthesis CL(a-13:0/a-13:0/i-12:0/i-19:0) (SMP43764); Cardiolipin Biosynthesis CL(a-13:0/a-13:0/i-12:0/i-20:0) (SMP43765); Cardiolipin Biosynthesis CL(a-13:0/a-13:0/i-12:0/i-21:0) (SMP43766); Cardiolipin Biosynthesis CL(a-13:0/a-13:0/i-12:0/i-22:0) (SMP43767); Cardiolipin Biosynthesis CL(a-13:0/a-13:0/i-12:0/i-24:0) (SMP43768); Cardiolipin Biosynthesis CL(a-13:0/a-13:0/i-13:0/18:2(9Z,11Z)) (SMP43769); Cardiolipin Biosynthesis CL(a-13:0/a-13:0/i-13:0/a-13:0) (SMP43770); Cardiolipin Biosynthesis CL(a-13:0/a-13:0/i-13:0/a-15:0) (SMP43771); Cardiolipin Biosynthesis CL(a-13:0/a-13:0/i-13:0/a-17:0) (SMP43772); Cardiolipin Biosynthesis CL(a-13:0/a-13:0/i-13:0/a-21:0) (SMP43773); Cardiolipin Biosynthesis CL(a-13:0/a-13:0/i-13:0/a-25:0) (SMP43774); Cardiolipin Biosynthesis CL(a-13:0/a-13:0/i-13:0/i-12:0) (SMP43775); Cardiolipin Biosynthesis CL(a-13:0/a-13:0/i-13:0/i-13:0) (SMP43776); Cardiolipin Biosynthesis CL(a-13:0/a-13:0/i-13:0/i-14:0) (SMP43777); Cardiolipin Biosynthesis CL(a-13:0/a-13:0/i-13:0/i-15:0) (SMP43778); Cardiolipin Biosynthesis CL(a-13:0/a-13:0/i-13:0/i-16:0) (SMP43779); Cardiolipin Biosynthesis CL(a-13:0/a-13:0/i-13:0/i-17:0) (SMP43780); Cardiolipin Biosynthesis CL(a-13:0/a-13:0/i-13:0/i-18:0) (SMP43781); Cardiolipin Biosynthesis CL(a-13:0/a-13:0/i-13:0/i-19:0) (SMP43782); Cardiolipin Biosynthesis CL(a-13:0/a-13:0/i-13:0/i-20:0) (SMP43783); Cardiolipin Biosynthesis CL(a-13:0/a-13:0/i-13:0/i-21:0) (SMP43784); Cardiolipin Biosynthesis CL(a-13:0/a-13:0/i-13:0/i-22:0) (SMP43785); Cardiolipin Biosynthesis CL(a-13:0/a-13:0/i-13:0/i-24:0) (SMP43786); Cardiolipin Biosynthesis CL(a-13:0/a-13:0/i-14:0/18:2(9Z,11Z)) (SMP43787); Cardiolipin Biosynthesis CL(a-13:0/a-13:0/i-14:0/a-13:0) (SMP43788); Cardiolipin Biosynthesis CL(a-13:0/a-13:0/i-14:0/a-15:0) (SMP43789); Cardiolipin Biosynthesis CL(a-13:0/a-13:0/i-14:0/a-17:0) (SMP43790); Cardiolipin Biosynthesis CL(a-13:0/a-13:0/i-14:0/a-21:0) (SMP43791); Cardiolipin Biosynthesis CL(a-13:0/a-13:0/i-14:0/a-25:0) (SMP43792); Cardiolipin Biosynthesis CL(a-13:0/a-13:0/i-14:0/i-12:0) (SMP43793); Cardiolipin Biosynthesis CL(a-13:0/a-13:0/i-14:0/i-13:0) (SMP43794); Cardiolipin Biosynthesis CL(a-13:0/a-13:0/i-14:0/i-14:0) (SMP43795); Cardiolipin Biosynthesis CL(a-13:0/a-13:0/i-14:0/i-15:0) (SMP43796); Cardiolipin Biosynthesis CL(a-13:0/a-13:0/i-14:0/i-16:0) (SMP43797); Cardiolipin Biosynthesis CL(a-13:0/a-13:0/i-14:0/i-17:0) (SMP43798); Cardiolipin Biosynthesis CL(a-13:0/a-13:0/i-14:0/i-18:0) (SMP43799); Cardiolipin Biosynthesis CL(a-13:0/a-13:0/i-14:0/i-19:0) (SMP43800); Cardiolipin Biosynthesis CL(a-13:0/a-13:0/i-14:0/i-20:0) (SMP43801); Cardiolipin Biosynthesis CL(a-13:0/a-13:0/i-14:0/i-21:0) (SMP43802); Cardiolipin Biosynthesis CL(a-13:0/a-13:0/i-14:0/i-22:0) (SMP43803); Cardiolipin Biosynthesis CL(a-13:0/a-13:0/i-14:0/i-24:0) (SMP43804); Cardiolipin Biosynthesis CL(a-13:0/a-13:0/i-15:0/18:2(9Z,11Z)) (SMP43805); Cardiolipin Biosynthesis CL(a-13:0/a-13:0/i-15:0/a-13:0) (SMP43806); Cardiolipin Biosynthesis CL(a-13:0/a-13:0/i-15:0/a-15:0) (SMP43807); Cardiolipin Biosynthesis CL(a-13:0/a-13:0/i-15:0/a-17:0) (SMP43808); Cardiolipin Biosynthesis CL(a-13:0/a-13:0/i-15:0/a-21:0) (SMP43809); Cardiolipin Biosynthesis CL(a-13:0/a-13:0/i-15:0/a-25:0) (SMP43810); Cardiolipin Biosynthesis CL(a-13:0/a-13:0/i-15:0/i-12:0) (SMP43811); Cardiolipin Biosynthesis CL(a-13:0/a-13:0/i-15:0/i-13:0) (SMP43812); Cardiolipin Biosynthesis CL(a-13:0/a-13:0/i-15:0/i-14:0) (SMP43813); Cardiolipin Biosynthesis CL(a-13:0/a-13:0/i-15:0/i-15:0) (SMP43814); Cardiolipin Biosynthesis CL(a-13:0/a-13:0/i-15:0/i-16:0) (SMP43815); Cardiolipin Biosynthesis CL(a-13:0/a-13:0/i-15:0/i-17:0) (SMP43816); Cardiolipin Biosynthesis CL(a-13:0/a-13:0/i-15:0/i-18:0) (SMP43817); Cardiolipin Biosynthesis CL(a-13:0/a-13:0/i-15:0/i-19:0) (SMP43818); Cardiolipin Biosynthesis CL(a-13:0/a-13:0/i-15:0/i-20:0) (SMP43819); Cardiolipin Biosynthesis CL(a-13:0/a-13:0/i-15:0/i-21:0) (SMP43820); Cardiolipin Biosynthesis CL(a-13:0/a-13:0/i-15:0/i-22:0) (SMP43821); Cardiolipin Biosynthesis CL(a-13:0/a-13:0/i-15:0/i-24:0) (SMP43822); Cardiolipin Biosynthesis CL(a-13:0/a-13:0/i-16:0/18:2(9Z,11Z)) (SMP43823); Cardiolipin Biosynthesis CL(a-13:0/a-13:0/i-16:0/a-13:0) (SMP43824); Cardiolipin Biosynthesis CL(a-13:0/a-13:0/i-16:0/a-15:0) (SMP43825); Cardiolipin Biosynthesis CL(a-13:0/a-13:0/i-16:0/a-17:0) (SMP43826); Cardiolipin Biosynthesis CL(a-13:0/a-13:0/i-16:0/a-21:0) (SMP43827); Cardiolipin Biosynthesis CL(a-13:0/a-13:0/i-16:0/a-25:0) (SMP43828); Cardiolipin Biosynthesis CL(a-13:0/a-13:0/i-16:0/i-12:0) (SMP43829); Cardiolipin Biosynthesis CL(a-13:0/a-13:0/i-16:0/i-13:0) (SMP43830); Cardiolipin Biosynthesis CL(a-13:0/a-13:0/i-16:0/i-14:0) (SMP43831); Cardiolipin Biosynthesis CL(a-13:0/a-13:0/i-16:0/i-15:0) (SMP43832); Cardiolipin Biosynthesis CL(a-13:0/a-13:0/i-16:0/i-16:0) (SMP43833); Cardiolipin Biosynthesis CL(a-13:0/a-13:0/i-16:0/i-17:0) (SMP43834); Cardiolipin Biosynthesis CL(a-13:0/a-13:0/i-16:0/i-18:0) (SMP43835); Cardiolipin Biosynthesis CL(a-13:0/a-13:0/i-16:0/i-19:0) (SMP43836); Cardiolipin Biosynthesis CL(a-13:0/a-13:0/i-16:0/i-20:0) (SMP43837); Cardiolipin Biosynthesis CL(a-13:0/a-13:0/i-16:0/i-21:0) (SMP43838); Cardiolipin Biosynthesis CL(a-13:0/a-13:0/i-16:0/i-22:0) (SMP43839); Cardiolipin Biosynthesis CL(a-13:0/a-13:0/i-16:0/i-24:0) (SMP43840); Cardiolipin Biosynthesis CL(a-13:0/a-13:0/i-17:0/18:2(9Z,11Z)) (SMP43841); Cardiolipin Biosynthesis CL(a-13:0/a-13:0/i-17:0/a-13:0) (SMP43842); Cardiolipin Biosynthesis CL(a-13:0/a-13:0/i-17:0/a-15:0) (SMP43843); Cardiolipin Biosynthesis CL(a-13:0/a-13:0/i-17:0/a-17:0) (SMP43844); Cardiolipin Biosynthesis CL(a-13:0/a-13:0/i-17:0/a-21:0) (SMP43845); Cardiolipin Biosynthesis CL(a-13:0/a-13:0/i-17:0/a-25:0) (SMP43846); Cardiolipin Biosynthesis CL(a-13:0/a-13:0/i-17:0/i-12:0) (SMP43847); Cardiolipin Biosynthesis CL(a-13:0/a-13:0/i-17:0/i-13:0) (SMP43848); Cardiolipin Biosynthesis CL(a-13:0/a-13:0/i-17:0/i-14:0) (SMP43849); Cardiolipin Biosynthesis CL(a-13:0/a-13:0/i-17:0/i-15:0) (SMP43850); Cardiolipin Biosynthesis CL(a-13:0/a-13:0/i-17:0/i-16:0) (SMP43851); Cardiolipin Biosynthesis CL(a-13:0/a-13:0/i-17:0/i-17:0) (SMP43852); Cardiolipin Biosynthesis CL(a-13:0/a-13:0/i-17:0/i-18:0) (SMP43853); Cardiolipin Biosynthesis CL(a-13:0/a-13:0/i-17:0/i-19:0) (SMP43854); Cardiolipin Biosynthesis CL(a-13:0/a-13:0/i-17:0/i-20:0) (SMP43855); Cardiolipin Biosynthesis CL(a-13:0/a-13:0/i-17:0/i-21:0) (SMP43856); Cardiolipin Biosynthesis CL(a-13:0/a-13:0/i-17:0/i-22:0) (SMP43857); Cardiolipin Biosynthesis CL(a-13:0/a-13:0/i-17:0/i-24:0) (SMP43858); Cardiolipin Biosynthesis CL(a-13:0/a-13:0/i-18:0/18:2(9Z,11Z)) (SMP43859); Cardiolipin Biosynthesis CL(a-13:0/a-13:0/i-18:0/a-13:0) (SMP43860); Cardiolipin Biosynthesis CL(a-13:0/a-13:0/i-18:0/a-15:0) (SMP43861); Cardiolipin Biosynthesis CL(a-13:0/a-13:0/i-18:0/a-17:0) (SMP43862); Cardiolipin Biosynthesis CL(a-13:0/a-13:0/i-18:0/a-21:0) (SMP43863); Cardiolipin Biosynthesis CL(a-13:0/a-13:0/i-18:0/a-25:0) (SMP43864); Cardiolipin Biosynthesis CL(a-13:0/a-13:0/i-18:0/i-12:0) (SMP43865); Cardiolipin Biosynthesis CL(a-13:0/a-13:0/i-18:0/i-13:0) (SMP43866); Cardiolipin Biosynthesis CL(a-13:0/a-13:0/i-18:0/i-14:0) (SMP43867); Cardiolipin Biosynthesis CL(a-13:0/a-13:0/i-18:0/i-15:0) (SMP43868); Cardiolipin Biosynthesis CL(a-13:0/a-13:0/i-18:0/i-16:0) (SMP43869); Cardiolipin Biosynthesis CL(a-13:0/a-13:0/i-18:0/i-17:0) (SMP43870); Cardiolipin Biosynthesis CL(a-13:0/a-13:0/i-18:0/i-18:0) (SMP43871); Cardiolipin Biosynthesis CL(a-13:0/a-13:0/i-18:0/i-19:0) (SMP43872); Cardiolipin Biosynthesis CL(a-13:0/a-13:0/i-18:0/i-20:0) (SMP43873); Cardiolipin Biosynthesis CL(a-13:0/a-13:0/i-18:0/i-21:0) (SMP43874); Cardiolipin Biosynthesis CL(a-13:0/a-13:0/i-18:0/i-22:0) (SMP43875); Cardiolipin Biosynthesis CL(a-13:0/a-13:0/i-18:0/i-24:0) (SMP43876); Cardiolipin Biosynthesis CL(a-13:0/a-13:0/i-19:0/18:2(9Z,11Z)) (SMP43877); Cardiolipin Biosynthesis CL(a-13:0/a-13:0/i-19:0/a-13:0) (SMP43878); Cardiolipin Biosynthesis CL(a-13:0/a-13:0/i-19:0/a-15:0) (SMP43879); Cardiolipin Biosynthesis CL(a-13:0/a-13:0/i-19:0/a-17:0) (SMP43880); Cardiolipin Biosynthesis CL(a-13:0/a-13:0/i-19:0/a-21:0) (SMP43881); Cardiolipin Biosynthesis CL(a-13:0/a-13:0/i-19:0/a-25:0) (SMP43882); Cardiolipin Biosynthesis CL(a-13:0/a-13:0/i-19:0/i-12:0) (SMP43883); Cardiolipin Biosynthesis CL(a-13:0/a-13:0/i-19:0/i-13:0) (SMP43884); Cardiolipin Biosynthesis CL(a-13:0/a-13:0/i-19:0/i-14:0) (SMP43885); Cardiolipin Biosynthesis CL(a-13:0/a-13:0/i-19:0/i-15:0) (SMP43886); Cardiolipin Biosynthesis CL(a-13:0/a-13:0/i-19:0/i-16:0) (SMP43887); Cardiolipin Biosynthesis CL(a-13:0/a-13:0/i-19:0/i-17:0) (SMP43888); Cardiolipin Biosynthesis CL(a-13:0/a-13:0/i-19:0/i-18:0) (SMP43889); Cardiolipin Biosynthesis CL(a-13:0/a-13:0/i-19:0/i-19:0) (SMP43890); Cardiolipin Biosynthesis CL(a-13:0/a-13:0/i-19:0/i-20:0) (SMP43891); Cardiolipin Biosynthesis CL(a-13:0/a-13:0/i-19:0/i-21:0) (SMP43892); Cardiolipin Biosynthesis CL(a-13:0/a-13:0/i-19:0/i-22:0) (SMP43893); Cardiolipin Biosynthesis CL(a-13:0/a-13:0/i-19:0/i-24:0) (SMP43894); Cardiolipin Biosynthesis CL(a-13:0/a-13:0/i-20:0/18:2(9Z,11Z)) (SMP43895); Cardiolipin Biosynthesis CL(a-13:0/a-13:0/i-20:0/a-13:0) (SMP43896); Cardiolipin Biosynthesis CL(a-13:0/a-13:0/i-20:0/a-15:0) (SMP43897); Cardiolipin Biosynthesis CL(a-13:0/a-13:0/i-20:0/a-17:0) (SMP43898); Cardiolipin Biosynthesis CL(a-13:0/a-13:0/i-20:0/a-21:0) (SMP43899); Cardiolipin Biosynthesis CL(a-13:0/a-13:0/i-20:0/a-25:0) (SMP43900); Cardiolipin Biosynthesis CL(a-13:0/a-13:0/i-20:0/i-12:0) (SMP43901); Cardiolipin Biosynthesis CL(a-13:0/a-13:0/i-20:0/i-13:0) (SMP43902); Cardiolipin Biosynthesis CL(a-13:0/a-13:0/i-20:0/i-14:0) (SMP43903); Cardiolipin Biosynthesis CL(a-13:0/a-13:0/i-20:0/i-15:0) (SMP43904); Cardiolipin Biosynthesis CL(a-13:0/a-13:0/i-20:0/i-16:0) (SMP43905); Cardiolipin Biosynthesis CL(a-13:0/a-13:0/i-20:0/i-17:0) (SMP43906); Cardiolipin Biosynthesis CL(a-13:0/a-13:0/i-20:0/i-18:0) (SMP43907); Cardiolipin Biosynthesis CL(a-13:0/a-13:0/i-20:0/i-19:0) (SMP43908); Cardiolipin Biosynthesis CL(a-13:0/a-13:0/i-20:0/i-20:0) (SMP43909); Cardiolipin Biosynthesis CL(a-13:0/a-13:0/i-20:0/i-21:0) (SMP43910); Cardiolipin Biosynthesis CL(a-13:0/a-13:0/i-20:0/i-22:0) (SMP43911); Cardiolipin Biosynthesis CL(a-13:0/a-13:0/i-20:0/i-24:0) (SMP43912); Cardiolipin Biosynthesis CL(a-13:0/a-13:0/i-21:0/18:2(9Z,11Z)) (SMP43913); Cardiolipin Biosynthesis CL(a-13:0/a-13:0/i-21:0/a-13:0) (SMP43914); Cardiolipin Biosynthesis CL(a-13:0/a-13:0/i-21:0/a-15:0) (SMP43915); Cardiolipin Biosynthesis CL(a-13:0/a-13:0/i-21:0/a-17:0) (SMP43916); Cardiolipin Biosynthesis CL(a-13:0/a-13:0/i-21:0/a-21:0) (SMP43917); Cardiolipin Biosynthesis CL(a-13:0/a-13:0/i-21:0/a-25:0) (SMP43918); Cardiolipin Biosynthesis CL(a-13:0/a-13:0/i-21:0/i-12:0) (SMP43919); Cardiolipin Biosynthesis CL(a-13:0/a-13:0/i-21:0/i-13:0) (SMP43920); Cardiolipin Biosynthesis CL(a-13:0/a-13:0/i-21:0/i-14:0) (SMP43921); Cardiolipin Biosynthesis CL(a-13:0/a-13:0/i-21:0/i-15:0) (SMP43922); Cardiolipin Biosynthesis CL(a-13:0/a-13:0/i-21:0/i-16:0) (SMP43923); Cardiolipin Biosynthesis CL(a-13:0/a-13:0/i-21:0/i-17:0) (SMP43924); Cardiolipin Biosynthesis CL(a-13:0/a-13:0/i-21:0/i-18:0) (SMP43925); Cardiolipin Biosynthesis CL(a-13:0/a-13:0/i-21:0/i-19:0) (SMP43926); Cardiolipin Biosynthesis CL(a-13:0/a-13:0/i-21:0/i-20:0) (SMP43927); Cardiolipin Biosynthesis CL(a-13:0/a-13:0/i-21:0/i-21:0) (SMP43928); Cardiolipin Biosynthesis CL(a-13:0/a-13:0/i-21:0/i-22:0) (SMP43929); Cardiolipin Biosynthesis CL(a-13:0/a-13:0/i-21:0/i-24:0) (SMP43930); Cardiolipin Biosynthesis CL(a-13:0/a-13:0/i-22:0/18:2(9Z,11Z)) (SMP43931); Cardiolipin Biosynthesis CL(a-13:0/a-13:0/i-22:0/a-13:0) (SMP43932); Cardiolipin Biosynthesis CL(a-13:0/a-13:0/i-22:0/a-15:0) (SMP43933); Cardiolipin Biosynthesis CL(a-13:0/a-13:0/i-22:0/a-17:0) (SMP43934); Cardiolipin Biosynthesis CL(a-13:0/a-13:0/i-22:0/a-21:0) (SMP43935); Cardiolipin Biosynthesis CL(a-13:0/a-13:0/i-22:0/a-25:0) (SMP43936); Cardiolipin Biosynthesis CL(a-13:0/a-13:0/i-22:0/i-12:0) (SMP43937); Cardiolipin Biosynthesis CL(a-13:0/a-13:0/i-22:0/i-13:0) (SMP43938); Cardiolipin Biosynthesis CL(a-13:0/a-13:0/i-22:0/i-14:0) (SMP43939); Cardiolipin Biosynthesis CL(a-13:0/a-13:0/i-22:0/i-15:0) (SMP43940); Cardiolipin Biosynthesis CL(a-13:0/a-13:0/i-22:0/i-16:0) (SMP43941); Cardiolipin Biosynthesis CL(a-13:0/a-13:0/i-22:0/i-17:0) (SMP43942); Cardiolipin Biosynthesis CL(a-13:0/a-13:0/i-22:0/i-18:0) (SMP43943); Cardiolipin Biosynthesis CL(a-13:0/a-13:0/i-22:0/i-19:0) (SMP43944); Cardiolipin Biosynthesis CL(a-13:0/a-13:0/i-22:0/i-20:0) (SMP43945); Cardiolipin Biosynthesis CL(a-13:0/a-13:0/i-22:0/i-21:0) (SMP43946); Cardiolipin Biosynthesis CL(a-13:0/a-13:0/i-22:0/i-22:0) (SMP43947); Cardiolipin Biosynthesis CL(a-13:0/a-13:0/i-22:0/i-24:0) (SMP43948); Cardiolipin Biosynthesis CL(a-13:0/a-13:0/i-24:0/18:2(9Z,11Z)) (SMP43949); Cardiolipin Biosynthesis CL(a-13:0/a-13:0/i-24:0/a-13:0) (SMP43950); Cardiolipin Biosynthesis CL(a-13:0/a-13:0/i-24:0/a-15:0) (SMP43951); Cardiolipin Biosynthesis CL(a-13:0/a-13:0/i-24:0/a-17:0) (SMP43952); Cardiolipin Biosynthesis CL(a-13:0/a-13:0/i-24:0/a-21:0) (SMP43953); Cardiolipin Biosynthesis CL(a-13:0/a-13:0/i-24:0/a-25:0) (SMP43954); Cardiolipin Biosynthesis CL(a-13:0/a-13:0/i-24:0/i-12:0) (SMP43955); Cardiolipin Biosynthesis CL(a-13:0/a-13:0/i-24:0/i-13:0) (SMP43956); Cardiolipin Biosynthesis CL(a-13:0/a-13:0/i-24:0/i-14:0) (SMP43957); Cardiolipin Biosynthesis CL(a-13:0/a-13:0/i-24:0/i-15:0) (SMP43958); Cardiolipin Biosynthesis CL(a-13:0/a-13:0/i-24:0/i-16:0) (SMP43959); Cardiolipin Biosynthesis CL(a-13:0/a-13:0/i-24:0/i-17:0) (SMP43960); Cardiolipin Biosynthesis CL(a-13:0/a-13:0/i-24:0/i-18:0) (SMP43961); Cardiolipin Biosynthesis CL(a-13:0/a-13:0/i-24:0/i-19:0) (SMP43962); Cardiolipin Biosynthesis CL(a-13:0/a-13:0/i-24:0/i-20:0) (SMP43963); Cardiolipin Biosynthesis CL(a-13:0/a-13:0/i-24:0/i-21:0) (SMP43964); Cardiolipin Biosynthesis CL(a-13:0/a-13:0/i-24:0/i-22:0) (SMP43965); Cardiolipin Biosynthesis CL(a-13:0/a-13:0/i-24:0/i-24:0) (SMP43966); Cardiolipin Biosynthesis CL(a-13:0/a-15:0/18:2(9Z,11Z)/18:2(9Z,11Z)) (SMP43967); Cardiolipin Biosynthesis CL(a-13:0/a-15:0/18:2(9Z,11Z)/a-13:0) (SMP43968); Cardiolipin Biosynthesis CL(a-13:0/a-15:0/18:2(9Z,11Z)/a-15:0) (SMP43969); Cardiolipin Biosynthesis CL(a-13:0/a-15:0/18:2(9Z,11Z)/a-17:0) (SMP43970); Cardiolipin Biosynthesis CL(a-13:0/a-15:0/18:2(9Z,11Z)/a-21:0) (SMP43971); Cardiolipin Biosynthesis CL(a-13:0/a-15:0/18:2(9Z,11Z)/a-25:0) (SMP43972); Cardiolipin Biosynthesis CL(a-13:0/a-15:0/18:2(9Z,11Z)/i-12:0) (SMP43973); Cardiolipin Biosynthesis CL(a-13:0/a-15:0/18:2(9Z,11Z)/i-13:0) (SMP43974); Cardiolipin Biosynthesis CL(a-13:0/a-15:0/18:2(9Z,11Z)/i-14:0) (SMP43975); Cardiolipin Biosynthesis CL(a-13:0/a-15:0/18:2(9Z,11Z)/i-15:0) (SMP43976); Cardiolipin Biosynthesis CL(a-13:0/a-15:0/18:2(9Z,11Z)/i-16:0) (SMP43977); Cardiolipin Biosynthesis CL(a-13:0/a-15:0/18:2(9Z,11Z)/i-17:0) (SMP43978); Cardiolipin Biosynthesis CL(a-13:0/a-15:0/18:2(9Z,11Z)/i-18:0) (SMP43979); Cardiolipin Biosynthesis CL(a-13:0/a-15:0/18:2(9Z,11Z)/i-19:0) (SMP43980); Cardiolipin Biosynthesis CL(a-13:0/a-15:0/18:2(9Z,11Z)/i-20:0) (SMP43981); Cardiolipin Biosynthesis CL(a-13:0/a-15:0/18:2(9Z,11Z)/i-21:0) (SMP43982); Cardiolipin Biosynthesis CL(a-13:0/a-15:0/18:2(9Z,11Z)/i-22:0) (SMP43983); Cardiolipin Biosynthesis CL(a-13:0/a-15:0/18:2(9Z,11Z)/i-24:0) (SMP43984); Cardiolipin Biosynthesis CL(a-13:0/a-15:0/a-13:0/18:2(9Z,11Z)) (SMP43985); Cardiolipin Biosynthesis CL(a-13:0/a-15:0/a-13:0/a-13:0) (SMP43986); Cardiolipin Biosynthesis CL(a-13:0/a-15:0/a-13:0/a-15:0) (SMP43987); Cardiolipin Biosynthesis CL(a-13:0/a-15:0/a-13:0/a-17:0) (SMP43988); Cardiolipin Biosynthesis CL(a-13:0/a-15:0/a-13:0/a-21:0) (SMP43989); Cardiolipin Biosynthesis CL(a-13:0/a-15:0/a-13:0/a-25:0) (SMP43990); Cardiolipin Biosynthesis CL(a-13:0/a-15:0/a-13:0/i-12:0) (SMP43991); Cardiolipin Biosynthesis CL(a-13:0/a-15:0/a-13:0/i-13:0) (SMP43992); Cardiolipin Biosynthesis CL(a-13:0/a-15:0/a-13:0/i-14:0) (SMP43993); Cardiolipin Biosynthesis CL(a-13:0/a-15:0/a-13:0/i-15:0) (SMP43994); Cardiolipin Biosynthesis CL(a-13:0/a-15:0/a-13:0/i-16:0) (SMP43995); Cardiolipin Biosynthesis CL(a-13:0/a-15:0/a-13:0/i-17:0) (SMP43996); Cardiolipin Biosynthesis CL(a-13:0/a-15:0/a-13:0/i-18:0) (SMP43997); Cardiolipin Biosynthesis CL(a-13:0/a-15:0/a-13:0/i-19:0) (SMP43998); Cardiolipin Biosynthesis CL(a-13:0/a-15:0/a-13:0/i-20:0) (SMP43999); Cardiolipin Biosynthesis CL(a-13:0/a-15:0/a-13:0/i-21:0) (SMP44000); Cardiolipin Biosynthesis CL(a-13:0/a-15:0/a-13:0/i-22:0) (SMP44001); Cardiolipin Biosynthesis CL(a-13:0/a-15:0/a-13:0/i-24:0) (SMP44002)

Protein: Glycerol-3-phosphate acyltransferase 1, mitochondrial (gene GPAM, UniProt Q9HCL2, HMDBP00838, locus 10q25.2); also called GPAT-1 (part 17 of 163)